Propanoate metabolism in an organism or community that the file does not name
Subsystem of bin85.mdl (vicru93/Community-scale-metabolic-modelling-in-AD), a genome-scale metabolic model of an organism or community that the file does not name. It holds 6 reactions and 12 genes.
The model file names no subsystems; reactions are grouped by the subsystem or pathway that their identifiers have in BiGG, VMH, KEGG or MetaCyc, so a group may be only a fragment of its pathway.

- H+ + D-methylmalonyl-CoA => CO2 + Propionyl-CoA in the cytosol. (S)-methylmalonyl-CoA carboxy-lyase (propanoyl-CoA-forming) (EC 4.1.1.41, 7.2.4.3, 4.1.1.94), encoded by bin85.fa_assembly.RAST.CDS.1603_mRNA and bin85.fa_assembly.RAST.CDS.1603 and bin85.fa_assembly.RAST.CDS.1600. Rhea 21399; KEGG R00923; MetaNetX MNXR101656.
- Formate + Propionyl-CoA => CoA + 2-Oxobutyrate in the cytosol. propanoyl-CoA:formate C-propanoyltransferase (EC 2.3.1.54, 2.3.1.-), no gene assigned. Rhea 28057, 28055; KEGG R06987; MetaNetX MNXR102135.
- CoA + 2-Oxobutyrate + 2 Oxidizedferredoxin => CO2 + H+ + Propionyl-CoA + 2 Reducedferredoxin in the cytosol. 2-oxobutanoate:ferredoxin 2-oxidoreductase (CoA-propanoylating) (EC 1.2.7.1, 1.2.7.2), encoded by bin85.fa_assembly.RAST.CDS.2064 and bin85.fa_assembly.RAST.CDS.2064_mRNA. KEGG R01199; MetaNetX MNXR106860.
- Glycerone-phosphate => Phosphate + 2-Oxopropanal in the cytosol. glycerone-phosphate phosphate-lyase (methylglyoxal-forming) (EC 4.2.3.3), encoded by bin85.fa_assembly.RAST.CDS.517_mRNA and bin85.fa_assembly.RAST.CDS.517. Rhea 17940, 17938; KEGG R01016; MetaNetX MNXR101551.
- NADH + H+ + Propanal <=> NAD + Optal in the cytosol. Propane-1,3-diol:NAD+ 1-oxidoreductase (EC 1.1.1.202, 1.1.1.1), encoded by bin85.fa_assembly.RAST.CDS.1919. Rhea 50707; KEGG R02377; MetaNetX MNXR95727.
- Acetate + Acetoacetyl-CoA => Acetyl-CoA + Acetoacetate in the cytosol. Acetoacetyl-CoA:acetate CoA-transferase (EC 2.8.3.-, 2.8.3.8), encoded by bin85.fa_assembly.RAST.CDS.648_mRNA and bin85.fa_assembly.RAST.CDS.648 and bin85.fa_assembly.RAST.CDS.639_mRNA and bin85.fa_assembly.RAST.CDS.639. Rhea 27809; KEGG R01359; MetaNetX MNXR95193.

Genes: bin85.fa_assembly.RAST.CDS.1603_mRNA, bin85.fa_assembly.RAST.CDS.1603, bin85.fa_assembly.RAST.CDS.1600, bin85.fa_assembly.RAST.CDS.517_mRNA, bin85.fa_assembly.RAST.CDS.517, bin85.fa_assembly.RAST.CDS.1919, bin85.fa_assembly.RAST.CDS.648_mRNA, bin85.fa_assembly.RAST.CDS.648, bin85.fa_assembly.RAST.CDS.639_mRNA, bin85.fa_assembly.RAST.CDS.639, bin85.fa_assembly.RAST.CDS.2064, bin85.fa_assembly.RAST.CDS.2064_mRNA